bin7.mdl (vicru93/Community-scale-metabolic-modelling-in-AD): Amino sugar and nucleotide sugar metabolism
Organism: an organism or community that the file does not name
11 reactions and 20 genes.
The model file names no subsystems; reactions are grouped by the subsystem or pathway that their identifiers have in BiGG, VMH, KEGG or MetaCyc, so a group may be only a fragment of its pathway.

1. N-Acetyl-D-glucosamine-6-phosphate amidohydrolase, EC 3.5.1.25
   H2O + N-Acetyl-D-glucosamine 6-phosphate ⇌ Acetate + D-Glucosamine phosphate  (cytosol)
   Genes: bin7.fa_assembly.RAST.CDS.1380 and bin7.fa_assembly.RAST.CDS.1870 and bin7.fa_assembly.RAST.CDS.1380_mRNA and bin7.fa_assembly.RAST.CDS.507 and bin7.fa_assembly.RAST.CDS.1870_mRNA and bin7.fa_assembly.RAST.CDS.507_mRNA

2. D-glucosamine-6-phosphate aminohydrolase (ketol isomerizing), EC 3.5.99.6
   H2O + D-Glucosamine phosphate → NH3 + D-fructose-6-phosphate  (cytosol)
   Genes: bin7.fa_assembly.RAST.CDS.747 and bin7.fa_assembly.RAST.CDS.111 and bin7.fa_assembly.RAST.CDS.747_mRNA and bin7.fa_assembly.RAST.CDS.111_mRNA

3. D-Glucosamine 1-phosphate 1,6-phosphomutase, EC 5.4.2.10
   D-Glucosamine1-phosphate ⇌ D-Glucosamine phosphate  (cytosol)
   Genes: bin7.fa_assembly.RAST.CDS.333_mRNA and bin7.fa_assembly.RAST.CDS.333

4. chitobiose N-acetylglucosaminohydrolase, EC 3.2.1.52
   H2O + Chitobiose → 2 N-Acetyl-D-glucosamine  (cytosol)
   Genes: bin7.fa_assembly.RAST.CDS.227_mRNA and bin7.fa_assembly.RAST.CDS.227

5. Acetyl-CoA:D-glucosamine-1-phosphate N-acetyltransferase, EC 2.3.1.157
   Acetyl-CoA + D-Glucosamine1-phosphate → CoA + H+ + N-Acetyl-D-glucosamine1-phosphate  (cytosol)
   Genes: bin7.fa_assembly.RAST.CDS.334 and bin7.fa_assembly.RAST.CDS.334_mRNA

6. UTP:N-acetyl-alpha-D-glucosamine-1-phosphate uridylyltransferase, EC 2.7.7.23
   UTP + N-Acetyl-D-glucosamine1-phosphate → PPi + UDP-N-acetylglucosamine  (cytosol)
   Genes: bin7.fa_assembly.RAST.CDS.334 and bin7.fa_assembly.RAST.CDS.334_mRNA

7. Phosphoenolpyruvate:UDP-N-acetyl-D-glucosamine 1-carboxyvinyl-transferase, EC 2.5.1.7
   UDP-N-acetylglucosamine + Phosphoenolpyruvate → Phosphate + UDP-N-acetylglucosamine enolpyruvate  (cytosol)
   Genes: bin7.fa_assembly.RAST.CDS.1849 and bin7.fa_assembly.RAST.CDS.1849_mRNA

8. UDP-N-acetylmuramate:NADP+ oxidoreductase, EC 1.3.1.98, 1.1.1.158
   NADPH + H+ + UDP-N-acetylglucosamine enolpyruvate → NADP + UDP-MurNAc  (cytosol)

9. UDP-N-acetyl-D-glucosamine:NAD+ 6-oxidoreductase, EC 1.1.1.136
   H2O + 2 NAD + UDP-N-acetylglucosamine ⇌ 2 NADH + 3 H+ + UDP-N-acetyl-D-glucosaminouronate  (cytosol)
   Genes: bin7.fa_assembly.RAST.CDS.149 and bin7.fa_assembly.RAST.CDS.149_mRNA

10. UDP-N-acetyl-D-glucosamine 4-epimerase, EC 5.1.3.2, 5.1.3.7
   UDP-N-acetylglucosamine → UDP-N-acetyl-D-galactosamine  (cytosol)

11. UDP-N-acetyl-D-glucosamine 2-epimerase, EC 5.1.3.14
   UDP-N-acetylglucosamine → UDP-N-acetyl-D-mannosamine  (cytosol)